Pyrimidine metabolism in Streptococcus salivarius (metagenomic species pangenome msp_0380)
Subsystem of Gut microbiome atlas model msp_0380, a genome-scale metabolic model of Streptococcus salivarius (metagenomic species pangenome msp_0380). It holds 35 reactions.
The model file names no subsystems; reactions are grouped by the subsystem or pathway that their identifiers have in BiGG, VMH, KEGG or MetaCyc, so a group may be only a fragment of its pathway.

- H2O + UDP-glucose => Glucose-1-phosphate + UMP in the cytosol. UDPglucose pyrophosphohydrolase (EC 3.6.1.8, 3.6.1.9, 3.6.1.45), no gene assigned.
- ATP + UMP <=> ADP + UDP in the cytosol. ATP:nucleoside-phosphate phosphotransferase (EC 2.7.4.4, 2.7.4.14, 2.7.4.22, 2.7.4.-), no gene assigned.
- H+ + Orotidylic acid <=> CO2 + UMP in the cytosol. Orotidine-5'-phosphate carboxy-lyase (EC 4.1.1.23), no gene assigned.
- ATP + CMP <=> ADP + CDP in the cytosol. ATP:CMP phosphotransferase (EC 2.7.4.14), no gene assigned.
- ATP + Cytidine => ADP + CMP in the cytosol. ATP:cytidine 5'-phosphotransferase (EC 2.7.1.48), no gene assigned.
- UTP + Cytidine => UDP + CMP in the cytosol. UTP:cytidine 5'-phosphotransferase (EC 2.7.1.48), no gene assigned.
- GTP + Cytidine => GDP + CMP in the cytosol. GTP:cytidine 5'-phosphotransferase (EC 2.7.1.48), no gene assigned.
- ATP + NH3 + UTP <=> ADP + Phosphate + CTP + 2 H+ in the cytosol. UTP:ammonia ligase(ADP-forming) (EC 6.3.4.2), no gene assigned.
- H2O + CTP => PPi + CMP in the cytosol. CTP pyrophosphohydrolase (EC 3.6.1.8), no gene assigned.
- H2O + ATP + L-Glutamine + UTP => ADP + Phosphate + L-Glutamate + CTP + 2 H+ in the cytosol. UTP:ammonia ligase(ADP-forming) (EC 6.3.4.2), no gene assigned.
- H2O + 2 ATP + L-Glutamine + H2CO3 => 2 ADP + Phosphate + L-Glutamate + H+ + Carbamoylphosphate in the cytosol. Carbon-dioxide:L-glutamine amido-ligase (ADP-forming, (EC 6.3.5.5), no gene assigned.
- L-Aspartate + Carbamoylphosphate => Phosphate + 2 H+ + N-Carbamoyl-L-aspartate in the cytosol. Carbamoyl-phosphate:L-aspartate carbamoyltransferase (EC 2.1.3.2), no gene assigned.
- H2O + S-Dihydroorotate <=> H+ + N-Carbamoyl-L-aspartate in the cytosol. (S)-Dihydroorotate amidohydrolase (EC 3.5.2.3), no gene assigned.
- H2O + UTP => PPi + UMP in the cytosol. Uridine triphosphate pyrophosphohydrolase (EC 3.6.1.8, 3.6.1.19), no gene assigned.
- H2O + 2 H+ + 3-Ureidopropanoate => CO2 + NH3 + beta-Alanine in the cytosol. N-Carbamoyl-beta-alanine amidohydrolase (EC 3.5.1.6), no gene assigned.
- ITP + Cytidine => CMP + IDP in the cytosol. ITP:cytidine 5'-phosphotransferase (EC 2.7.1.48), no gene assigned.
- NADH + H+ + Orotate => NAD + S-Dihydroorotate in the cytosol. (S)-Dihydroorotate:(acceptor) oxidoreductase (EC 1.3.1.14, 1.3.99.11, 1.3.3.2), no gene assigned.
- PRPP + Orotate => PPi + Orotidylic acid in the cytosol. Orotidine-5'-phosphate:pyrophosphate phosphoribosyltransferase (EC 2.4.2.10), no gene assigned.
- H2O + H+ + Cytidine => NH3 + Uridine in the cytosol. Cytidine aminohydrolase (EC 3.5.4.5), no gene assigned.
- ATP + Uridine => ADP + UMP in the cytosol. ATP:uridine 5'-phosphotransferase (EC 2.7.1.48), no gene assigned.
- UTP + Uridine => UDP + UMP in the cytosol. UTP:uridine 5'-phosphotransferase (EC 2.7.1.48), no gene assigned.
- GTP + Uridine => GDP + UMP in the cytosol. GTP:uridine 5'-phosphotransferase (EC 2.7.1.48), no gene assigned.
- ITP + Uridine => IDP + UMP in the cytosol. ITP:uridine 5'-phosphotransferase (EC 2.7.1.48), no gene assigned.
- dGTP + Uridine => UMP + dGDP in the cytosol. dGTP:uridine 5'-phosphotransferase (EC 2.7.1.48), no gene assigned.
- Uridine + dUTP => UMP + dUDP in the cytosol. dUTP:uridine 5'-phosphotransferase (EC 2.7.1.48), no gene assigned.
- dGTP + Cytidine => CMP + dGDP in the cytosol. dGTP:cytidine 5'-phosphotransferase (EC 2.7.1.48), no gene assigned.
- ATP + dTMP <=> ADP + dTDP in the cytosol. ATP:dTMP phosphotransferase (EC 2.7.4.12, 2.7.4.9), no gene assigned.
- H2O + H+ + Deoxycytidine => NH3 + Deoxyuridine in the cytosol. Deoxycytidine aminohydrolase (EC 3.5.4.14, 3.5.4.5), no gene assigned.
- ATP + Deoxyuridine => ADP + dUMP in the cytosol. ATP:deoxyuridine 5'-phosphotransferase (EC 2.7.1.21), no gene assigned.
- ATP + Pseudouridine => ADP + Pseudouridine 5'-phosphate in the cytosol. ATP:pseudouridine 5'-phosphotransferase (EC 2.7.1.83), no gene assigned.
- H2O + 2 H+ + 3-Ureidoisobutyrate => CO2 + NH3 + 3-Aminoisobutanoate in the cytosol. 3-Ureidoisobutyrate amidohydrolase (EC 3.5.1.6), no gene assigned.
- UTP + trdrd => H2O + dUTP + trdox in the cytosol. Ribonucleotide reductase: UTP (EC 1.17.4.2), no gene assigned.
- H2O + dUTP => PPi + dUMP in the cytosol. dUTP nucleotidohydrolase (EC 3.6.1.19, 3.6.1.23), no gene assigned.
- dUTP + Cytidine => CMP + dUDP in the cytosol. dUTP:cytidine 5'-phosphotransferase (EC 2.7.1.48), no gene assigned.
- NADP + trdrd => NADPH + H+ + trdox in the cytosol. TRDR (EC 1.6.4.5, 1.8.1.9), no gene assigned.